Beta-alanine metabolism in Salmonella enterica subsp enterica serovar Agona str 13 E 05
Subsystem of AGORA2 Salmonella enterica subsp enterica serovar Agona str 13 E 05, a genome-scale metabolic model of Salmonella enterica subsp enterica serovar Agona str 13 E 05, version 2.01. It holds 8 reactions and 18 genes.

reaction | equation | compartment | EC | gene rule | PMID
ABUTD: Aminobutyraldehyde Dehydrogenase | 4-Aminobutanal + H2O + NAD+ → 4-Aminobutanoate + 2 H+ + NADH | cytosol | 1.2.1.-, 1.2.1.19, 1.2.1.3 | (WP_000183988.1 or WP_001097674.1 or SA13_RS11780 or WP_001075642.1 or WP_000985847.1 or WP_000153505.1) or SA13_RS20925 or (WP_001289141.1 or WP_000799940.1 or SA13_RS14750) | -
ABUTR: 4-Aminobutyraldehyde:nad[c]+ oxidoreductase | 4-Aminobutanal + H2O + NADP+ ⇌ 4-Aminobutanoate + 2 H+ + NADPH | cytosol | 1.2.1.3 | WP_000183988.1 or WP_001075642.1 or WP_000985847.1 or WP_000153505.1 or WP_001097674.1 or SA13_RS11780 | -
ASP1DC: Aspartate 1-Decarboxylase | L-aspartate + H+ → beta-alanine + CO2 | cytosol | 4.1.1.11, 4.1.1.15 | 1265638.3.4452.peg | -
BAMHH: beta-Alanyl-N(pai)-methyl-L-histidine hydrolase | Anserine + H2O ⇌ 3-Methylhistidine + beta-alanine | cytosol | - | WP_000444529.1 | -
CEBALAOR: N-(D-1-carboxyethyl)-beta-alanine:NAD+ oxidoreductase(beta-alanine-forming) | beta-Alanopine + H2O + NAD+ ⇌ beta-alanine + H+ + NADH + Pyruvate | cytosol | - | SA13_RS12275 or WP_000624379.1 | -
NABALAAH: N-Acetyl-beta-alanine amidohydrolase | H2O + N-Acetyl-beta-alanine ⇌ Acetate + beta-alanine | cytosol | - | WP_000271186.1 or SA13_RS08335 | -
BACOAAL: beta-Alanyl-CoA cmmonia-lyase | beta-Alanyl-CoA ⇌ H+ + Ammonium + acryloyl-CoA(4-) | cytosol | - | SA13_RS25695 or WP_001230059.1 | -
BAMPPALDOX: Beta-Aminopropion Aldehyde:NAD+ Oxidoreductase | beta-Aminopropion aldehyde + H2O + NAD+ → beta-alanine + 2 H+ + NADH | cytosol | - | WP_000183988.1 or WP_000153505.1 or WP_001075642.1 or WP_000985847.1 or SA13_RS11780 or WP_001097674.1 | -

Genes: WP_000183988.1, WP_001097674.1, SA13_RS11780, WP_001075642.1, WP_000985847.1, WP_000153505.1, SA13_RS20925, WP_001289141.1, WP_000799940.1, SA13_RS14750, 1265638.3.4452.peg, SA13_RS25695, WP_001230059.1, WP_000444529.1, SA13_RS12275, WP_000624379.1, WP_000271186.1, SA13_RS08335